Lipoic Acid Metabolism (SMP0384329)

Organism: Escherichia coli DH1
Category: Metabolite Pathway / Metabolic
Propagated by homology from SMP0000793

Summary
Lipoic acid metabolism starts with caprylic acid being introduced into the cytoplasm, however, no transporter has been identified yet. i) Once caprylic acid is in the cytoplasm, it can react with a holo-acp through an ATP-driven 2-acylglycerophosphoethanolamine acyltransferase/acyl-ACP synthetase resulting in pyrophosphate, AMP, and octanoyl-[acp]. The latter compound can also be obtained from palmitate biosynthesis. ii) Octanoyl-acp then interacts with a lipoyl-carrier protein L-lysine through an octanoyltransferase resulting in a hydrogen ion, a holo-acyl-acp, and an N6-(octanoyl)lysine. iii) N6-(octanoyl)lysine reacts with an S-adenosylmethionine, a sulfurated[sulfur carrier], and a reduced ferredoxin through a lipoate-protein ligase A, resulting in a 5-deoxyadenosine, an L-methionine, an unsulfurated [sulfur carrier], oxidized ferredoxin, and protein N6-(octanoyl)lysine. Caprylic acid can also interact with ATP and a lipoyl-carrier protein-L-lysine through a lipoate-protein ligase A resulting in an AMP, pyrophosphate, hydrogen ion, and protein N6-(octanoyl)lysine. The latter compound reacts with an S-adenosylmethionine, a sulfurated[sulfur carrier] and a reduced ferredoxin through a lipoate-protein ligase A, resulting in a 5-deoxyadenosine, an L-methionine, an unsulfurated [sulfur carrier], oxidized ferredoxin, and a protein N6-(octanoyl)lysine. R-Lipoic acid can be absorbed from the environment, as seen in studies by Morris TW. In this pathway, the lipoyl-protein ligase LplA utilizes pre-existing lipoate that has been imported from outside the cell, and thus catalyzes a salvage pathway. Lipoic acid interacts with ATP and hydrogen ion through a lipoyl-protein ligase A, resulting in a pyrophosphate and a lipoyl-AMP (lipoyl-adenylate). This compound then interacts with a lipoyl-carrier protein-L-lysine through a lipoate-protein ligase A resulting in an AMP, a hydrogen ion, and a protein N6-(lipoyl) lysine. It has been suggested that the conversion of octanoylated-domains into lipoylated ones described in this pathway may be a type of a repair pathway, activated only if the other lipoate biosynthetic pathways are malfunctioning.

References
PMID 8002607, PMID 8206909, PMID 7610040, PMID 8300626, PMID 9278503, PMID 16738553, PMID 8444795, PMID 8905232